De Novo Triacylglycerol Biosynthesis TG(8:0/13:0/18:0) (SMP0158671)

Organism: Bos taurus
Category: Metabolite Pathway / Metabolic
Propagated by homology from SMP0026855

Summary
A triglyceride (TG, triacylglycerol, TAG, or triacylglyceride) is an ester derived from glycerol and three fatty acids. Triglycerides are the main constituents of body fat in humans and other animals, as well as vegetable fat. They are also present in the blood to enable the bidirectional transference of adipose fat and blood glucose from the liver, and are a major component of human skin oils. (Wikipedia) De novo biosynthesis of triglycerides is also known as the phosphatidic acid pathway, and it is mainly associated with the liver and adipose tissue. All membrane-localized enzymes are coloured dark green in the image. First, dihydroxyacetone phosphate (or glycerone phosphate) from glycolysis is used by the cytosolic enzyme glycerol-3-phosphate dehydrogenase [NAD(+)] to synthesize sn-glycerol 3-phosphate. Second, the mitochondrial outer membrane enzyme glycerol-3-phosphate acyltransferase esterifies an acyl-group to the sn-1 position of sn-glycerol 3-phosphate to form 1-acyl-sn-glycerol 3-phosphate (lysophosphatidic acid or LPA). The next three steps are localized to the endoplasmic reticulum membrane. The enzyme 1-acyl-sn-glycerol-3-phosphate acyltransferase converts LPA into phosphatidic acid (1,2-diacyl-sn-glycerol 3-phosphate) by esterifying an acyl-group to the sn-2 position of the glycerol backbone. Next, magnesium-dependent phosphatidate phosphatase catalyzes the conversion of phosphatidic acid into diacylglycerol. Last, the enzyme diacylglycerol O-acyltransferase synthesizes triacylglycerol from diacylglycerol and a fatty acyl-CoA.

Proteins
Glycerol-3-phosphate dehydrogenase [NAD(+)], cytoplasmic (GPD1, Q5EA88)

Metabolites
Coenzyme A; DG(8:0/13:0/0:0); Dihydroxyacetone phosphate; Glycerol 3-phosphate; Hydrogen Ion; LysoPA(8:0/0:0); NAD; NADH; Octanoyl-CoA; PA(8:0/13:0); Phosphate; Stearoyl-CoA; TG(8:0/13:0/18:0); Tridecanoyl-CoA; Water

Reactions among these elements
1. Dihydroxyacetone phosphate + NADH => Glycerol 3-phosphate + NAD; catalysed by Glycerol-3-phosphate dehydrogenase [NAD(+)], cytoplasmic (GPD1)
2. Octanoyl-CoA + Glycerol 3-phosphate => Coenzyme A + LysoPA(8:0/0:0); catalysed by Glycerol-3-phosphate acyltransferase (GNPAT)
3. LysoPA(8:0/0:0) + Tridecanoyl-CoA => Coenzyme A + PA(8:0/13:0); catalysed by 1-Acyl-sn-glycerol-3-phosphate acyltransferase (AGPAT1)
4. PA(8:0/13:0) + Water => DG(8:0/13:0/0:0) + Phosphate; catalysed by Phosphatidate phosphatase
5. DG(8:0/13:0/0:0) + Stearoyl-CoA => TG(8:0/13:0/18:0) + Coenzyme A; catalysed by Diacylglycerol O-acyltransferase

References
PMID 16305752, PMID 16276094, PMID 11860120, PMID 19393038, PMID 11827942, PMID 12077321